Path2Models BMID000000140912: Sulfur metabolism
Organism: Dictyoglomus thermophilum (strain ATCC 35947 / DSM 3960 / H-6-12)
2 reactions and 4 genes.
The model assigns no subsystems; reactions are grouped by the KEGG pathway of their KEGG reaction, so a group may be only a fragment of its pathway. Arrows are two-way because the pipeline did not curate directions.

1. O3-acetyl-L-serine:hydrogen-sulfide 2-amino-2-carboxyethyltransferase, EC 2.5.1.47, 2.5.1.49, 2.5.1.65, 4.2.99.8
   acetate + L-cysteine zwitterion ⇌ O-acetyl-L-serine zwitterion + hydrogen sulfide  (intracellular)
   Genes: DICTH_1733 or MetaCyc_GHF9_1716_MONOMER

2. acetyl-CoA:L-serine O-acetyltransferase, EC 2.3.1.30
   CoA + O-acetyl-L-serine zwitterion ⇌ acetyl-CoA(4-) + L-serine  (intracellular)
   Genes: DICTH_1155 or MetaCyc_GHF9_1144_MONOMER